One subsystem of Path2Models BMID000000140430, a genome-scale metabolic model of Methylomicrobium alcaliphilum (strain DSM 19304 / NCIMB 14124 / VKM B-2133 / 20Z): 26 reactions and 22 genes.
The model assigns no subsystems; reactions are grouped by the KEGG pathway of their KEGG reaction, so a group may be only a fragment of its pathway. Arrows are two-way because the pipeline did not curate directions.

- (6R)-5,10-methylenetetrahydrofolate + dUMP <-> dTMP + dihydrofolate(2-) in the intracellular. 5,10-Methylenetetrahydrofolate:dUMP C-methyltransferase (EC 2.1.1.45), encoded by MEALZ_0019 or MetaCyc_GJFB_19_MONOMER. KEGG R02101.
- H(+) + NADH(2-) + dihydrofolate(2-) <-> (6S)-5,6,7,8-tetrahydrofolate + NAD(+) in the intracellular. 5,6,7,8-tetrahydrofolate:NAD+ oxidoreductase (EC 1.5.1.3), encoded by MEALZ_3832. KEGG R00936.
- H(+) + NADH(2-) + folate <-> dihydrofolate(2-) + NAD(+) in the intracellular. dihydrofolate:NAD+ oxidoreductase (EC 1.5.1.3), encoded by MEALZ_3832. KEGG R02235.
- H(+) + dihydrofolate(2-) + NADPH <-> NADP(+) + (6S)-5,6,7,8-tetrahydrofolate in the intracellular. 5,6,7,8-tetrahydrofolate:NADP+ oxidoreductase (EC 1.5.1.3), encoded by MEALZ_3832 or MetaCyc_GJFB_3857_MONOMER. KEGG R00939.
- H(+) + NADPH + folate <-> dihydrofolate(2-) + NADP(+) in the intracellular. dihydrofolate:NADP+ oxidoreductase (EC 1.5.1.3), encoded by MEALZ_3832. KEGG R02236.
- H(+) + (6R)-5,10-methylenetetrahydrofolate + NADPH <-> 5-methyltetrahydrofolate(2-) + NADP(+) in the intracellular. 5-methyltetrahydrofolate:NADP+ oxidoreductase (EC 1.5.1.20, 1.7.99.5), encoded by MEALZ_0095. KEGG R01224.
- L-methionine zwitterion + (6S)-5,6,7,8-tetrahydrofolate <-> homocysteine zwitterion + 5-methyltetrahydrofolate(2-) in the intracellular. 5-Methyltetrahydrofolate:L-homocysteine S-methyltransferase (EC 2.1.1.13, 2.1.1.14), encoded by MEALZ_0523 or MetaCyc_GJFB_527_MONOMER. KEGG R00946.
- H(+) + NADH(2-) + (6R)-5,10-methylenetetrahydrofolate <-> 5-methyltetrahydrofolate(2-) + NAD(+) in the intracellular. 5-methyltetrahydrofolate:NAD+ oxidoreductase (EC 1.5.1.20), encoded by MEALZ_0095 or MetaCyc_GJFB_96_MONOMER. KEGG R07168.
- 2 H(+) + 2 reduced ferredoxin + (6R)-5,10-methylenetetrahydrofolate <-> 2 oxidized ferredoxin + 5-methyltetrahydrofolate(2-) in the intracellular. 5-methyltetrahydrofolate:ferredoxin oxidoreductase (EC 1.5.7.1), encoded by MEALZ_0095 or MetaCyc_GJFB_96_MONOMER. KEGG R01217.
- H(+) + 5-methyltetrahydrofolate(2-) + dimethyl sulfide <-> trimethylsulfonium + (6S)-5,6,7,8-tetrahydrofolate in the intracellular. Trimethylsulfonium:tetrahydrofolate N-methyltransferase (EC 2.1.1.19), no gene assigned. KEGG R02573.
- H(+) + N(2)-formyl-N(1)-(5-phospho-D-ribosyl)glycinamide(2-) + (6S)-5,6,7,8-tetrahydrofolate <-> 10-formyltetrahydrofolate(2-) + N(1)-(5-phospho-D-ribosyl)glycinamide(1-) in the intracellular. 10-Formyltetrahydrofolate:5'-phosphoribosylglycinamide formyltransferase (EC 2.1.2.2), encoded by MEALZ_1356 or MEALZ_2305 or MEALZ_3224 or MetaCyc_GJFB_1370_MONOMER. KEGG R04325.
- 10-formyltetrahydrofolate(2-) + 5-amino-1-(5-phospho-D-ribosyl)imidazole-4-carboxamide(2-) <-> 5-formamido-1-(5-phospho-D-ribosyl)imidazole-4-carboxamide(2-) + (6S)-5,6,7,8-tetrahydrofolate in the intracellular. 10-Formyltetrahydrofolate:5'-phosphoribosyl-5-amino-4-imidazolecarboxamide formyltransferase (EC 2.1.2.3), encoded by MEALZ_2305 or MEALZ_1356 or MEALZ_3224 or MetaCyc_GJFB_2323_MONOMER. KEGG R04560.
- (6R)-5,10-methylenetetrahydrofolate + H2O + glycine <-> L-serine + (6S)-5,6,7,8-tetrahydrofolate in the intracellular. 5,10-Methylenetetrahydrofolate:glycine hydroxymethyltransferase (EC 2.1.2.1), encoded by MEALZ_3223 or MEALZ_1011 or MetaCyc_GJFB_3240_MONOMER. KEGG R00945.
- NH4(+) + dihydrolipoylprotein + (6R)-5,10-methylenetetrahydrofolate <-> (6S)-5,6,7,8-tetrahydrofolate + S(8)-aminomethyldihydrolipoylprotein in the intracellular. S-aminomethyldihydrolipoylprotein:(6S)-tetrahydrofolate aminomethyltransferase (ammonia-forming) (EC 2.1.2.10), encoded by MEALZ_1011 or MEALZ_3223. KEGG R04125.
- H2O + N(1)-(5-phospho-D-ribosyl)glycinamide(1-) + (6R)-5,10-methenyltetrahydrofolate <-> 2 H(+) + N(2)-formyl-N(1)-(5-phospho-D-ribosyl)glycinamide(2-) + (6S)-5,6,7,8-tetrahydrofolate in the intracellular. R04326 (EC 2.1.2.2), encoded by MEALZ_1356. KEGG R04326.
- (6S)-5,6,7,8-tetrahydrofolate + N-formylmethionyl-tRNA(fMet) <-> 10-formyltetrahydrofolate(2-) + Met-tRNA(Met) in the intracellular. 10-Formyltetrahydrofolate:L-methionyl-tRNA N-formyltransferase (EC 2.1.2.9), encoded by MEALZ_3428. KEGG R03940.
- H2O + (6R)-5,10-methenyltetrahydrofolate <-> H(+) + 10-formyltetrahydrofolate(2-) in the intracellular. 5,10-Methenyltetrahydrofolate 5-hydrolase (decyclizing) (EC 3.5.4.9, 6.3.4.3), encoded by MEALZ_1417 or MetaCyc_GJFB_1431_MONOMER or MetaCyc_GJFB_3514_MONOMER. KEGG R01655.
- ATP + formate + (6S)-5,6,7,8-tetrahydrofolate <-> 10-formyltetrahydrofolate(2-) + ADP + phosphate in the intracellular. Formate:tetrahydrofolate ligase (ADP-forming) (EC 3.5.4.9, 6.3.4.3), encoded by MEALZ_3224 or MEALZ_1356 or MEALZ_2305 or MetaCyc_GJFB_3241_MONOMER. KEGG R00943.
- H2O + 10-formyltetrahydrofolate(2-) <-> H(+) + formate + (6S)-5,6,7,8-tetrahydrofolate in the intracellular. 10-Formyltetrahydrofolate amidohydrolase (EC 3.5.1.10), encoded by MetaCyc_GJFB_1370_MONOMER. KEGG R00944.
- 2 H(+) + 2 NADH(2-) + folate <-> (6S)-5,6,7,8-tetrahydrofolate + 2 NAD(+) in the intracellular. 5,6,7,8-tetrahydrofolate:NAD+ oxidoreductase (EC 1.5.1.3), encoded by MEALZ_3832. KEGG R00937.
- (6R)-5,10-methylenetetrahydrofolate + NAD(+) <-> NADH(2-) + (6R)-5,10-methenyltetrahydrofolate in the intracellular. 5,10-methylenetetrahydrofolate:NAD+ oxidoreductase (EC 1.5.1.15, 1.5.1.5), encoded by MEALZ_1417 or MetaCyc_GJFB_1431_MONOMER. KEGG R01218.
- (6R)-5,10-methylenetetrahydrofolate + NADP(+) <-> (6R)-5,10-methenyltetrahydrofolate + NADPH in the intracellular. 5,10-methylenetetrahydrofolate:NADP+ oxidoreductase (EC 1.5.1.5), encoded by MEALZ_1417 or MetaCyc_GJFB_1431_MONOMER. KEGG R01220.
- H(+) + ATP + 5-Formyltetrahydrofolate <-> H(+) + (6R)-5,10-methenyltetrahydrofolate + ADP + phosphate in the intracellular. 5-Formyltetrahydrofolate cyclo-ligase (ADP-forming) (EC 6.3.3.2), encoded by MEALZ_1373. KEGG R02301.
- H2O + (6R)-5,10-methenyltetrahydrofolate <-> H(+) + 5-Formyltetrahydrofolate in the intracellular. S-Aminomethyldihydrolipoylprotein:(6S)-tetrahydrofolate aminomethyltransferase (ammonia-forming) (EC 2.1.2.10), encoded by MEALZ_1011. KEGG R02300.
- 2 H(+) + 2 NADPH + folate <-> 2 NADP(+) + (6S)-5,6,7,8-tetrahydrofolate in the intracellular. 5,6,7,8-tetrahydrofolate:NADP+ oxidoreductase (EC 1.5.1.3), encoded by MEALZ_3832. KEGG R00940.
- D-alanine zwitterion + (6R)-5,10-methylenetetrahydrofolate + H2O <-> 2-methylserine zwitterion + (6S)-5,6,7,8-tetrahydrofolate in the intracellular. 5,10-Methylenetetrahydrofolate:D-alanine 2-hydroxymethyltransferase (EC 2.1.2.7), encoded by MEALZ_1011 or MEALZ_3223. KEGG R01225.

Genes: MEALZ_1356, MEALZ_2305, MEALZ_3224, MetaCyc_GJFB_1370_MONOMER, MetaCyc_GJFB_2323_MONOMER, MEALZ_0019, MetaCyc_GJFB_19_MONOMER, MEALZ_3223, MEALZ_1011, MetaCyc_GJFB_3240_MONOMER, MEALZ_0523, MetaCyc_GJFB_527_MONOMER, MEALZ_3832, MetaCyc_GJFB_3857_MONOMER, MEALZ_0095, MetaCyc_GJFB_96_MONOMER, MEALZ_1417, MetaCyc_GJFB_1431_MONOMER, MetaCyc_GJFB_3514_MONOMER, MEALZ_1373, MEALZ_3428, MetaCyc_GJFB_3241_MONOMER

Subsystem: One carbon pool by folate